AGORA2 Acinetobacter baumannii AB 1595 8: Folate metabolism
Organism: Acinetobacter baumannii AB 1595 8
24 reactions and 21 genes.

- chorismate + L-glutamine -> 4-amino-4-deoxychorismate + L-glutamate in the cytosol. 4-amino-4-deoxychorismate synthase (EC 2.6.1.85), encoded by 1221248.3.1578_22.peg or 1221248.3.2621_21.peg.
- 4-amino-4-deoxychorismate -> 4-Aminobenzoate + H+ + Pyruvate in the cytosol. 4-aminobenzoate synthase (EC 4.1.3.38), encoded by 1221248.3.1223.peg.
- 2-Amino-4-hydroxy-6-hydroxymethyl-7,8-dihydropteridine + 4-Aminobenzoate -> Dihydropteroate + H2O in the cytosol. dihydropteroate synthase (EC 2.5.1.15), encoded by B744_RS0106060.
- ATP + Dihydropteroate + L-glutamate -> ADP + 7,8-Dihydrofolate + H+ + phosphate in the cytosol. dihydrofolate synthase (EC 6.3.2.12), encoded by 1221248.3.1679_11_19.peg.
- 7,8-Dihydrofolate + NADP+ <-> Folate + NADPH in the cytosol. dihydrofolate reductase (EC 1.5.1.3), encoded by B744_RS0111025.
- 7,8-Dihydrofolate + H+ + NADPH <-> NADP+ + 5,6,7,8-Tetrahydrofolate in the cytosol. Dihydrofolate Reductase (EC 1.5.1.3), encoded by 1221248.3.2074_12.peg or 1221248.3.889_12.peg.
- ATP + L-glutamate + 5,6,7,8-Tetrahydrofolate -> ADP + H+ + phosphate + Tetrahydrofolyl-[Glu](2) in the cytosol. TetrahydrofolateL-glutamate gamma-ligase (ADP-forming) (EC 6.3.2.17), encoded by 1221248.3.1679_11_19.peg.
- 2-Amino-4-hydroxy-6-hydroxymethyl-7,8-dihydropteridine diphosphate + 4-Aminobenzoate -> Dihydropteroate + Diphosphate in the cytosol. dihydropteroate synthase (EC 2.5.1.15), encoded by 1221248.3.1139.peg.
- 10-Formyltetrahydrofolate + ATP + 4 L-glutamate -> 10-formyltetrahydrofolate-[Glu](5) + ADP + 3 H2O + H+ + phosphate in the cytosol. Folylpolyglutamate Synthetase (10Fthf) (EC 6.3.2.17), encoded by B744_RS0108965 and B744_RS0108965.
- 7,8-dihydroneopterin 3-triphosphate(4-) + 3 H2O -> Dihydroneopterin + 2 H+ + 3 phosphate in the cytosol. alkaline phosphatase (Dihydroneopterin) (EC 3.1.3.1), encoded by B744_RS0110990.
- Dihydroneopterin -> 2-Amino-4-hydroxy-6-hydroxymethyl-7,8-dihydropteridine + glycolaldehyde in the cytosol. dihydroneopterin aldolase (EC 4.1.2.25), encoded by 1221248.3.3093_7.peg.
- 2-Amino-4-hydroxy-6-hydroxymethyl-7,8-dihydropteridine + ATP -> 2-Amino-4-hydroxy-6-hydroxymethyl-7,8-dihydropteridine diphosphate + AMP + H+ in the cytosol. 2-amino-4-hydroxy-6-hydroxymethyldihydropteridine diphosphokinase (EC 2.7.6.3), encoded by 1221248.3.3092.peg or 1221248.3.3776.peg.
- meso-2,6-Diaminoheptanedioate + H2O + NADP+ <-> H+ + L-2-Amino-6-oxopimelate + NADPH + Ammonium in the cytosol. Meso-diaminopimelate D-dehydrogenase (EC 1.4.1.16), encoded by 1221248.3.1152.peg.
- 7,8-dihydroneopterin 3-triphosphate(4-) + H2O -> Dihydroneopterin monophosphate + H+ + Diphosphate in the cytosol. Dihydroneopterin triphosphate pyrophosphatase (EC 3.6.1.-), no gene assigned.
- Dihydroneopterin monophosphate + H2O -> Dihydroneopterin + phosphate in the cytosol. Dihydroneopterin monophosphate dephosphorylase (EC 3.6.1.-), no gene assigned.
- 5-formyltetrahydrofolate(2-) + ATP -> ADP + 5,10-Methenyltetrahydrofolate + phosphate in the cytosol. 5-Formethyltetrahydrofolate Cyclo-Ligase (EC 6.3.3.2), encoded by B744_RS0107305.
- H2O + 5,10-Methenyltetrahydrofolate <-> 10-Formyltetrahydrofolate + H+ in the cytosol. Methenyltetrahydrofolate Cyclohydrolase (EC 3.5.4.9), encoded by B744_RS0106020 and B744_RS0106020.
- 10-Formyltetrahydrofolate + H2O -> Formate + H+ + 5,6,7,8-Tetrahydrofolate in the cytosol. formyltetrahydrofolate deformylase (EC 3.5.1.10), encoded by B744_RS0111055.
- 5,10-Methylenetetrahydrofolate + NADP+ <-> 5,10-Methenyltetrahydrofolate + NADPH in the cytosol. Methylenetetrahydrofolate Dehydrogenase (NADP) (EC 1.5.1.5), encoded by B744_RS0106020 and B744_RS0106020.
- 5-Methyltetrahydrofolate + NADP+ <-> 2 H+ + 5,10-Methylenetetrahydrofolate + NADPH in the cytosol. methylenetetrahydrofolate reductase NADPH2 (EC 1.5.1.20), encoded by B744_RS0114550 or B744_RS0113905.
- GTP + H2O -> Formamidopyrimidine nucleoside triphosphate in the cytosol. GTP 7, 8-8, 9-Dihydrolase (EC 3.5.4.16), encoded by B744_RS0101765.
- Formamidopyrimidine nucleoside triphosphate + H2O -> 2,5-Diaminopyrimidine nucleoside triphosphate + Formate + H+ in the cytosol. Formamidopyrimidine Nucleoside Triphosphate 7, 8-8, 9-Dihydrolase (EC 3.5.4.16), encoded by B744_RS0101765.
- 2,5-Diaminopyrimidine nucleoside triphosphate -> 2,5-Diamino-6-(5-triphosphoryl-3,4-trihydroxy-2-oxopentyl)- amino-4-oxopyrimidine in the cytosol. GTP 7, 8-8, 9-Dihydrolase (EC 3.5.4.16), encoded by B744_RS0101765.
- 7,8-dihydroneopterin 3-triphosphate(4-) + H2O -> 2,5-Diamino-6-(5-triphosphoryl-3,4-trihydroxy-2-oxopentyl)- amino-4-oxopyrimidine in the cytosol. 2-Amino-4-Hydroxy-6- (Erythro-1, 2, 3-Trihydroxypropyl) Dihydropteridine Triphosphate 7, 8-8, 9-Dihydrolase (EC 3.5.4.16), encoded by B744_RS0101765.